One subsystem of Path2Models BMID000000142023, a genome-scale metabolic model of Lactobacillus rhamnosus (strain ATCC 53103 / GG): 2 reactions and 1 gene.
The model assigns no subsystems; reactions are grouped by the KEGG pathway of their KEGG reaction, so a group may be only a fragment of its pathway. Arrows are two-way because the pipeline did not curate directions.

- 15(S)-HPETE(1-) + 2 glutathione ⇌ glutathione disulfide(2-) + H2O + 15(S)-HETE(1-) in the intracellular. Glutathione: 15-HPETE oxidoreductase (EC 1.11.1.9), encoded by LGG_00856. KEGG R07035.
- 2 glutathione + 5(S)-HPTE ⇌ glutathione disulfide(2-) + H2O + 5-hydroxy-6E,8Z,11Z,14Z-icosatetraenoate in the intracellular. Glutathione: 5-HPETE oxidoreductase (EC 1.11.1.9), encoded by LGG_00856. KEGG R07034.

Subsystem: Arachidonic acid metabolism